Pathway: Base excision repair - Streptococcus anginosus C238
KEGG pathway sanc03410
Organism: Streptococcus anginosus C238 (Prokaryotes > Bacteria > Bacilli > Streptococcus)
Projected from a reference pathway through KEGG orthologs, so not all of it need apply to this organism.
Class: Genetic Information Processing > Replication and repair

Base excision repair (BER) is the predominant DNA damage repair pathway for the processing of small base lesions, derived from oxidation and alkylation damages. BER is normally defined as DNA repair initiated by lesion-specific DNA glycosylases and completed by either of the two sub-pathways: short-patch BER where only one nucleotide is replaced and long-patch BER where 2-13 nucleotides are replaced. Each sub-pathway of BER relies on the formation of protein complexes that assemble at the site of the DNA lesion and facilitate repair in a coordinated fashion. This process of complex formation appears to provide an increase in specificity and efficiency to the BER pathway, thereby facilitating the maintenance of genome integrity by preventing the accumulation of highly toxic repair intermediates.

## Genes
nth (SANR_0505): putative endonuclease III [K10773; EC 3.2.2.-, 4.2.99.18]
ung (SANR_0944): uracil-DNA glycosylase [K03648; EC 3.2.2.27]
mutY (SANR_1222): A/G-specific adenine glycosylase [K03575; EC 3.2.2.31]
SANR_2069: putative DNA-3-methyladenine glycosylase [K03652; EC 3.2.2.21]
mutM (SANR_0930): formamidopyrimidine-DNA glycosylase [K10563; EC 3.2.2.23, 4.2.99.18]
tag (SANR_2018): putative DNA-3-methyladenine glycosylase I [K01246; EC 3.2.2.20]
xth (SANR_0506): putative exodeoxyribonuclease III [K01142; EC 3.1.11.2]
polA (SANR_1987): DNA polymerase I [K02335; EC 2.7.7.7]
recJ (SANR_0825): single-stranded-DNA-specific exonuclease RecJ [K07462; EC 3.1.-.-]
ligA (SANR_0959): NAD-dependent DNA ligase [K01972; EC 6.5.1.2]
